A KEGG organism pathway
Organism: Roseateles sp. MS654 (Prokaryotes > Bacteria > Betaproteobacteria > Roseateles)
The steps and any description are KEGG's general ones. This genome's genes are matched to them by orthology.
Only part of this genome's gene assignments is listed here.

Reaction sequence 1 (genes listed for only part of it)
(1) D-Erythrose 4-phosphate <=> 4-Phospho-D-erythronate. Reaction R01825.
(2) 4-Phospho-D-erythronate <=> 2-Oxo-3-hydroxy-4-phosphobutanoate. Reaction R04210.
(3) 2-Oxo-3-hydroxy-4-phosphobutanoate <=> O-Phospho-4-hydroxy-L-threonine. O-Phospho-4-hydroxy-L-threonine + 2-Oxoglutarate <=> 2-Oxo-3-hydroxy-4-phosphobutanoate + L-Glutamate (R05085, EC 2.6.1.52). Catalysed by phosphoserine aminotransferase: serC (ACO228_03385).
(4) O-Phospho-4-hydroxy-L-threonine => 2-Amino-3-oxo-4-phosphonooxybutyrate. O-Phospho-4-hydroxy-L-threonine + NAD+ <=> 2-Amino-3-oxo-4-phosphonooxybutyrate + NADH + H+ (R05681, EC 1.1.1.262). Catalysed by 4-hydroxythreonine-4-phosphate dehydrogenase: pdxA (ACO228_11890).
(5) 2-Amino-3-oxo-4-phosphonooxybutyrate => 3-Amino-2-oxopropyl phosphate. 2-Amino-3-oxo-4-phosphonooxybutyrate <=> 3-Amino-2-oxopropyl phosphate + CO2 (R07406, EC 1.1.1.262). Catalysed by 4-hydroxythreonine-4-phosphate dehydrogenase: pdxA.
(6) 3-Amino-2-oxopropyl phosphate => Pyridoxine phosphate. Reaction R05838.
(7) Pyridoxine phosphate => Pyridoxal phosphate. Pyridoxine phosphate + Oxygen <=> Hydrogen peroxide + Pyridoxal phosphate (R00278, EC 1.4.3.5). Catalysed by pyridoxamine 5'-phosphate oxidase: pdxH (ACO228_08640).

Further reactions
* O-Phospho-4-hydroxy-L-threonine => 4-Hydroxy-L-threonine. O-Phospho-4-hydroxy-L-threonine + H2O <=> 4-Hydroxy-L-threonine + Orthophosphate (R05086, EC 4.2.3.1). Catalysed by threonine synthase: thrC (ACO228_02470).
* Pyridoxine <=> Pyridoxal. Pyridoxine + Oxygen <=> Pyridoxal + Hydrogen peroxide (R01711, EC 1.4.3.5). Catalysed by pyridoxamine 5'-phosphate oxidase: pdxH.
* Pyridoxamine phosphate => Pyridoxal phosphate. Pyridoxamine phosphate + H2O + Oxygen <=> Pyridoxal phosphate + Ammonia + Hydrogen peroxide (R00277, EC 1.4.3.5). Catalysed by pyridoxamine 5'-phosphate oxidase: pdxH.
* Pyridoxamine <=> Pyridoxal. Pyridoxamine + H2O + Oxygen <=> Pyridoxal + Ammonia + Hydrogen peroxide (R01710, EC 1.4.3.5). Catalysed by pyridoxamine 5'-phosphate oxidase: pdxH.

Name of this pathway: Vitamin B6 metabolism - Roseateles sp. MS654
KEGG pathway roj00750
Class: Metabolism > Metabolism of cofactors and vitamins
